One subsystem of AGORA2 Escherichia albertii TW11588, a genome-scale metabolic model of Escherichia albertii TW11588, version 2.01: 12 reactions and 13 genes.

reaction | equation | compartment | EC | gene rule | PMID
4-amino-5-hydroxymethyl-2-methylpyrimidine synthetase | 5-amino-1-(5-phospho-D-ribosyl)imidazole + H2O → 4-Amino-5-hydroxymethyl-2-methylpyrimidine + glycolaldehyde + 0.5 O2 + phosphate | cytosol | - | ESO_RS0120365 | -
hydroxymethylpyrimidine kinase (ATP) | 4-Amino-5-hydroxymethyl-2-methylpyrimidine + ATP → 4-Amino-2-methyl-5-phosphomethylpyrimidine + ADP + H+ | cytosol | 2.7.1.49 | ESO_RS0114265 | -
phosphomethylpyrimidine kinase | 4-Amino-2-methyl-5-phosphomethylpyrimidine + ATP → 2-Methyl-4-amino-5-hydroxymethylpyrimidine diphosphate + ADP | cytosol | 2.7.4.7 | 754333.3.3029_18.peg | -
thiamine-phosphate diphosphorylase | 2-Methyl-4-amino-5-hydroxymethylpyrimidine diphosphate + 4-Methyl-5-(2-phosphoethyl)-thiazole + H+ → Diphosphate + Thiamin monophosphate | cytosol | 2.5.1.3 | ESO_RS0120370 | -
thiamine-phosphate kinase | ATP + Thiamin monophosphate → ADP + Thiamine diphosphate | cytosol | 2.7.4.16 | ESO_RS0102155 | -
Thiamine-phosphate diphosphorylase | 2-Methyl-4-amino-5-hydroxymethylpyrimidine diphosphate + 4-Methyl-5-[2-(phosphonooxy)ethyl]-1,3-thiazole-2-carboxylate + 2 H+ ⇌ CO2 + Diphosphate + Thiamin monophosphate | cytosol | - | 754333.3.4329_5.peg | -
4-amino-2-methyl-5-phosphomethylpyrimidine synthetase | 5-amino-1-(5-phospho-D-ribosyl)imidazole + H2O + NAD+ → 4-Amino-2-methyl-5-phosphomethylpyrimidine + 2 Formate + 3 H+ + NADH | cytosol | - | - | -
4-amino-2-methyl-5-phosphomethylpyrimidine synthetase | 5-amino-1-(5-phospho-D-ribosyl)imidazole + S-Adenosyl-L-methionine → 4-Amino-2-methyl-5-phosphomethylpyrimidine + carbon monoxide + 5-Deoxyadenosine + Formate + 2 H+ + L-methionine | cytosol | - | 754333.3.4328_16.peg | -
hydroxyethylthiazole kinase | 4-Methyl-5-(2-hydroxyethyl)-thiazole + ATP → 4-Methyl-5-(2-phosphoethyl)-thiazole + ADP + H+ | cytosol | 2.7.1.50 | ESO_RS0114270 | -
tRNA uracil 4-sulfurtransferase | Adenylyl-[ThiS protein] + S-sulfanylcysteine-[IscS protein] + NADPH ⇌ AMP + HS-[IscS protein] + NADP+ + Thiocarboxy-[ThiS protein] | cytosol | - | 754333.3.456_15.peg | -
Thiazole synthase | 1-deoxy-D-xylulose 5-phosphate + Iminoglycine + Thiocarboxy-[ThiS protein] ⇌ 2-[(2R,5Z)-2-Carboxy-4-methylthiazol-5(2H)-ylidene]ethyl phosphate + 2 H2O + H+ + [ThiS protein] | cytosol | - | 754333.3.4332.peg | -
thiazole phosphate synthesis | ATP + L-cysteine + 1-deoxy-D-xylulose 5-phosphate + L-tyrosine → 4-Hydroxy-benzyl alcohol + 4-Methyl-5-(2-phosphoethyl)-thiazole + L-alanine + AMP + CO2 + H2O + H+ + Diphosphate | cytosol | - | ESO_RS0120380 and unknown genes and ESO_RS0120385 and ESO_RS0120375 | -

Genes: ESO_RS0120365, 754333.3.4328_16.peg, 754333.3.4332.peg, ESO_RS0114270, ESO_RS0114265, 754333.3.3029_18.peg, 754333.3.456_15.peg, ESO_RS0120380, ESO_RS0120385, ESO_RS0120375, ESO_RS0102155, ESO_RS0120370, 754333.3.4329_5.peg

Subsystem: Thiamine metabolism